One subsystem of Model Exported from COBRA Toolbox (emilpaulitz/PCM), a genome-scale metabolic model of an organism or community that the file does not name: 5926 reactions and 125 genes (part 43 of 225).

1720. photosystem II, EC 1.10.3.9
   2 H2O, water [chloroplast] + 4 H+, proton [chloroplast] + 4 Photon [chloroplast] + 2 Plastoquinone-9 [chloroplast] + 0.00847227 prot_G00024 [chloroplast] + 0.00585607 prot_G00137 [chloroplast] + 0.00852701 prot_G00232 [chloroplast] + 0.0043989 prot_G00284 [chloroplast] + 0.00411388 prot_G00503 [chloroplast] + 0.00354605 prot_G00579 [chloroplast] + 0.00334461 prot_G00816 [chloroplast] + 0.00747528 prot_G01199 [chloroplast] + 0.0106338 prot_G01365 [chloroplast] + 0.0033811 prot_G01684 [chloroplast] + 0.0266649 prot_G01698 [chloroplast] + 0.0118793 prot_G01726 [chloroplast] + 0.0170967 prot_G01731 [chloroplast] + 0.0144323 prot_P56761 [chloroplast] + 0.00342562 prot_P56779 [chloroplast] + 0.00150243 prot_P56781 [chloroplast] + 0.0025454 prot_P56782 [chloroplast] + 0.00239724 prot_P56790 [chloroplast] + 0.00163125 prot_P60129 [chloroplast] + 0.00139477 prot_P61839 [chloroplast] + 0.00161446 prot_P62095 [chloroplast] + 0.00152104 prot_P62100 [chloroplast] + 0.00138054 prot_P62109 [chloroplast] + 0.00172321 prot_P62113 [chloroplast] -> O2, oxygen [chloroplast] + 4 H+, proton [thylakoidLumen] + 2 Plastoquinol-9 [chloroplast]
   Genes: ATTanz_1_CG10040 and ATTanz_1_CG10540 and ATTanz_1_CG11450 and ATTanz_1_CG11570 and ATTanz_1_1G15490 and ATTanz_1_1G42390 and ATTanz_1_1G59910 and ATTanz_1_1G70640 and ATTanz_1_2G14190 and ATTanz_1_2G29960 and ATTanz_1_3G30260 and ATTanz_1_4G14150 and ATTanz_1_5G66040 and AtCg00070 and AtCg00080 and AtCg00220 and AtCg00270 and AtCg00300 and AtCg00550 and AtCg00560 and AtCg00570 and AtCg00580 and AtCg00690 and AtCg00700
   KEGG R09503; MetaNetX MNXR112923

1721. photosystem II, EC 1.10.3.9
   2 H2O, water [chloroplast] + 4 H+, proton [chloroplast] + 4 Photon [chloroplast] + 2 Plastoquinone-9 [chloroplast] + 0.00847227 prot_G00024 [chloroplast] + 0.00585607 prot_G00137 [chloroplast] + 0.00852701 prot_G00232 [chloroplast] + 0.0043989 prot_G00284 [chloroplast] + 0.00411388 prot_G00503 [chloroplast] + 0.00354605 prot_G00579 [chloroplast] + 0.00334461 prot_G00816 [chloroplast] + 0.00747528 prot_G01199 [chloroplast] + 0.0106338 prot_G01365 [chloroplast] + 0.0266649 prot_G01696 [chloroplast] + 0.0118793 prot_G01706 [chloroplast] + 0.0170967 prot_G01731 [chloroplast] + 0.0033811 prot_G01765 [chloroplast] + 0.0144323 prot_P56761 [chloroplast] + 0.00342562 prot_P56779 [chloroplast] + 0.00150243 prot_P56781 [chloroplast] + 0.0025454 prot_P56782 [chloroplast] + 0.00239724 prot_P56790 [chloroplast] + 0.00163125 prot_P60129 [chloroplast] + 0.00139477 prot_P61839 [chloroplast] + 0.00161446 prot_P62095 [chloroplast] + 0.00152104 prot_P62100 [chloroplast] + 0.00138054 prot_P62109 [chloroplast] + 0.00172321 prot_P62113 [chloroplast] -> O2, oxygen [chloroplast] + 4 H+, proton [thylakoidLumen] + 2 Plastoquinol-9 [chloroplast]
   Genes: ATTanz_1_CG10190 and ATTanz_1_CG10590 and ATTanz_1_CG11360 and ATTanz_1_CG11450 and ATTanz_1_1G15490 and ATTanz_1_1G42390 and ATTanz_1_1G59910 and ATTanz_1_1G70640 and ATTanz_1_2G14190 and ATTanz_1_2G29960 and ATTanz_1_3G30260 and ATTanz_1_4G14150 and ATTanz_1_5G66040 and AtCg00070 and AtCg00080 and AtCg00220 and AtCg00270 and AtCg00300 and AtCg00550 and AtCg00560 and AtCg00570 and AtCg00580 and AtCg00690 and AtCg00700
   KEGG R09503; MetaNetX MNXR112923

1722. photosystem II, EC 1.10.3.9
   2 H2O, water [chloroplast] + 4 H+, proton [chloroplast] + 4 Photon [chloroplast] + 2 Plastoquinone-9 [chloroplast] + 0.00847227 prot_G00024 [chloroplast] + 0.00585607 prot_G00137 [chloroplast] + 0.00852701 prot_G00232 [chloroplast] + 0.0043989 prot_G00284 [chloroplast] + 0.00411388 prot_G00503 [chloroplast] + 0.00354605 prot_G00579 [chloroplast] + 0.00334461 prot_G00816 [chloroplast] + 0.00747528 prot_G01199 [chloroplast] + 0.0106338 prot_G01365 [chloroplast] + 0.0266649 prot_G01696 [chloroplast] + 0.0118793 prot_G01706 [chloroplast] + 0.0033811 prot_G01722 [chloroplast] + 0.0167511 prot_G01767 [chloroplast] + 0.0144323 prot_P56761 [chloroplast] + 0.00342562 prot_P56779 [chloroplast] + 0.00150243 prot_P56781 [chloroplast] + 0.0025454 prot_P56782 [chloroplast] + 0.00239724 prot_P56790 [chloroplast] + 0.00163125 prot_P60129 [chloroplast] + 0.00139477 prot_P61839 [chloroplast] + 0.00161446 prot_P62095 [chloroplast] + 0.00152104 prot_P62100 [chloroplast] + 0.00138054 prot_P62109 [chloroplast] + 0.00172321 prot_P62113 [chloroplast] -> O2, oxygen [chloroplast] + 4 H+, proton [thylakoidLumen] + 2 Plastoquinol-9 [chloroplast]
   Genes: ATTanz_1_CG10190 and ATTanz_1_CG10590 and ATTanz_1_CG11350 and ATTanz_1_CG11460 and ATTanz_1_1G15490 and ATTanz_1_1G42390 and ATTanz_1_1G59910 and ATTanz_1_1G70640 and ATTanz_1_2G14190 and ATTanz_1_2G29960 and ATTanz_1_3G30260 and ATTanz_1_4G14150 and ATTanz_1_5G66040 and AtCg00070 and AtCg00080 and AtCg00220 and AtCg00270 and AtCg00300 and AtCg00550 and AtCg00560 and AtCg00570 and AtCg00580 and AtCg00690 and AtCg00700
   KEGG R09503; MetaNetX MNXR112923

1723. photosystem II, EC 1.10.3.9
   2 H2O, water [chloroplast] + 4 H+, proton [chloroplast] + 4 Photon [chloroplast] + 2 Plastoquinone-9 [chloroplast] + 0.00847227 prot_G00024 [chloroplast] + 0.00585607 prot_G00137 [chloroplast] + 0.00852701 prot_G00232 [chloroplast] + 0.0043989 prot_G00284 [chloroplast] + 0.00411388 prot_G00503 [chloroplast] + 0.00354605 prot_G00579 [chloroplast] + 0.00334461 prot_G00816 [chloroplast] + 0.00747528 prot_G01199 [chloroplast] + 0.0106338 prot_G01365 [chloroplast] + 0.0106965 prot_G01588 [chloroplast] + 0.0266649 prot_G01619 [chloroplast] + 0.0033811 prot_G01684 [chloroplast] + 0.0170967 prot_G01717 [chloroplast] + 0.0144323 prot_P56761 [chloroplast] + 0.00342562 prot_P56779 [chloroplast] + 0.00150243 prot_P56781 [chloroplast] + 0.0025454 prot_P56782 [chloroplast] + 0.00239724 prot_P56790 [chloroplast] + 0.00163125 prot_P60129 [chloroplast] + 0.00139477 prot_P61839 [chloroplast] + 0.00161446 prot_P62095 [chloroplast] + 0.00152104 prot_P62100 [chloroplast] + 0.00138054 prot_P62109 [chloroplast] + 0.00172321 prot_P62113 [chloroplast] -> O2, oxygen [chloroplast] + 4 H+, proton [thylakoidLumen] + 2 Plastoquinol-9 [chloroplast]
   Genes: ATTanz_1_CG10360 and ATTanz_1_CG10500 and ATTanz_1_CG11150 and ATTanz_1_CG11570 and ATTanz_1_1G15490 and ATTanz_1_1G42390 and ATTanz_1_1G59910 and ATTanz_1_1G70640 and ATTanz_1_2G14190 and ATTanz_1_2G29960 and ATTanz_1_3G30260 and ATTanz_1_4G14150 and ATTanz_1_5G66040 and AtCg00070 and AtCg00080 and AtCg00220 and AtCg00270 and AtCg00300 and AtCg00550 and AtCg00560 and AtCg00570 and AtCg00580 and AtCg00690 and AtCg00700
   KEGG R09503; MetaNetX MNXR112923

1724. photosystem II, EC 1.10.3.9
   2 H2O, water [chloroplast] + 4 H+, proton [chloroplast] + 4 Photon [chloroplast] + 2 Plastoquinone-9 [chloroplast] + 0.00847227 prot_G00024 [chloroplast] + 0.00585607 prot_G00137 [chloroplast] + 0.00852701 prot_G00232 [chloroplast] + 0.0043989 prot_G00284 [chloroplast] + 0.00411388 prot_G00503 [chloroplast] + 0.00354605 prot_G00579 [chloroplast] + 0.00334461 prot_G00816 [chloroplast] + 0.00721216 prot_G01079 [chloroplast] + 0.0106338 prot_G01365 [chloroplast] + 0.0266649 prot_G01619 [chloroplast] + 0.0170967 prot_G01639 [chloroplast] + 0.0033811 prot_G01664 [chloroplast] + 0.0118793 prot_G01761 [chloroplast] + 0.0144323 prot_P56761 [chloroplast] + 0.00342562 prot_P56779 [chloroplast] + 0.00150243 prot_P56781 [chloroplast] + 0.0025454 prot_P56782 [chloroplast] + 0.00239724 prot_P56790 [chloroplast] + 0.00163125 prot_P60129 [chloroplast] + 0.00139477 prot_P61839 [chloroplast] + 0.00161446 prot_P62095 [chloroplast] + 0.00152104 prot_P62100 [chloroplast] + 0.00138054 prot_P62109 [chloroplast] + 0.00172321 prot_P62113 [chloroplast] -> O2, oxygen [chloroplast] + 4 H+, proton [thylakoidLumen] + 2 Plastoquinol-9 [chloroplast]
   Genes: ATTanz_1_CG10500 and ATTanz_1_CG10930 and ATTanz_1_CG11260 and ATTanz_1_CG12230 and ATTanz_1_1G15490 and ATTanz_1_1G42390 and ATTanz_1_1G59910 and ATTanz_1_1G70640 and ATTanz_1_2G14190 and ATTanz_1_2G29960 and ATTanz_1_3G30260 and ATTanz_1_4G28350 and ATTanz_1_5G66040 and AtCg00070 and AtCg00080 and AtCg00220 and AtCg00270 and AtCg00300 and AtCg00550 and AtCg00560 and AtCg00570 and AtCg00580 and AtCg00690 and AtCg00700
   KEGG R09503; MetaNetX MNXR112923

1725. photosystem II, EC 1.10.3.9
   2 H2O, water [chloroplast] + 4 H+, proton [chloroplast] + 4 Photon [chloroplast] + 2 Plastoquinone-9 [chloroplast] + 0.00847227 prot_G00024 [chloroplast] + 0.00585607 prot_G00137 [chloroplast] + 0.00852701 prot_G00232 [chloroplast] + 0.0043989 prot_G00284 [chloroplast] + 0.00411388 prot_G00503 [chloroplast] + 0.00354605 prot_G00579 [chloroplast] + 0.00334461 prot_G00816 [chloroplast] + 0.00747528 prot_G01199 [chloroplast] + 0.0106338 prot_G01365 [chloroplast] + 0.0106965 prot_G01588 [chloroplast] + 0.0266649 prot_G01619 [chloroplast] + 0.0033811 prot_G01765 [chloroplast] + 0.0167511 prot_G01767 [chloroplast] + 0.0144323 prot_P56761 [chloroplast] + 0.00342562 prot_P56779 [chloroplast] + 0.00150243 prot_P56781 [chloroplast] + 0.0025454 prot_P56782 [chloroplast] + 0.00239724 prot_P56790 [chloroplast] + 0.00163125 prot_P60129 [chloroplast] + 0.00139477 prot_P61839 [chloroplast] + 0.00161446 prot_P62095 [chloroplast] + 0.00152104 prot_P62100 [chloroplast] + 0.00138054 prot_P62109 [chloroplast] + 0.00172321 prot_P62113 [chloroplast] -> O2, oxygen [chloroplast] + 4 H+, proton [thylakoidLumen] + 2 Plastoquinol-9 [chloroplast]
   Genes: ATTanz_1_CG10360 and ATTanz_1_CG10500 and ATTanz_1_CG11350 and ATTanz_1_CG11360 and ATTanz_1_1G15490 and ATTanz_1_1G42390 and ATTanz_1_1G59910 and ATTanz_1_1G70640 and ATTanz_1_2G14190 and ATTanz_1_2G29960 and ATTanz_1_3G30260 and ATTanz_1_4G14150 and ATTanz_1_5G66040 and AtCg00070 and AtCg00080 and AtCg00220 and AtCg00270 and AtCg00300 and AtCg00550 and AtCg00560 and AtCg00570 and AtCg00580 and AtCg00690 and AtCg00700
   KEGG R09503; MetaNetX MNXR112923

1726. photosystem II, EC 1.10.3.9
   2 H2O, water [chloroplast] + 4 H+, proton [chloroplast] + 4 Photon [chloroplast] + 2 Plastoquinone-9 [chloroplast] + 0.00847227 prot_G00024 [chloroplast] + 0.00585607 prot_G00137 [chloroplast] + 0.00852701 prot_G00232 [chloroplast] + 0.0043989 prot_G00284 [chloroplast] + 0.00411388 prot_G00503 [chloroplast] + 0.00354605 prot_G00579 [chloroplast] + 0.00334461 prot_G00816 [chloroplast] + 0.00747528 prot_G01199 [chloroplast] + 0.0106338 prot_G01365 [chloroplast] + 0.0106965 prot_G01588 [chloroplast] + 0.0266649 prot_G01619 [chloroplast] + 0.0033811 prot_G01664 [chloroplast] + 0.0170967 prot_G01731 [chloroplast] + 0.0144323 prot_P56761 [chloroplast] + 0.00342562 prot_P56779 [chloroplast] + 0.00150243 prot_P56781 [chloroplast] + 0.0025454 prot_P56782 [chloroplast] + 0.00239724 prot_P56790 [chloroplast] + 0.00163125 prot_P60129 [chloroplast] + 0.00139477 prot_P61839 [chloroplast] + 0.00161446 prot_P62095 [chloroplast] + 0.00152104 prot_P62100 [chloroplast] + 0.00138054 prot_P62109 [chloroplast] + 0.00172321 prot_P62113 [chloroplast] -> O2, oxygen [chloroplast] + 4 H+, proton [thylakoidLumen] + 2 Plastoquinol-9 [chloroplast]
   Genes: ATTanz_1_CG10360 and ATTanz_1_CG10500 and ATTanz_1_CG11260 and ATTanz_1_CG11450 and ATTanz_1_1G15490 and ATTanz_1_1G42390 and ATTanz_1_1G59910 and ATTanz_1_1G70640 and ATTanz_1_2G14190 and ATTanz_1_2G29960 and ATTanz_1_3G30260 and ATTanz_1_4G14150 and ATTanz_1_5G66040 and AtCg00070 and AtCg00080 and AtCg00220 and AtCg00270 and AtCg00300 and AtCg00550 and AtCg00560 and AtCg00570 and AtCg00580 and AtCg00690 and AtCg00700
   KEGG R09503; MetaNetX MNXR112923

1727. photosystem II, EC 1.10.3.9
   2 H2O, water [chloroplast] + 4 H+, proton [chloroplast] + 4 Photon [chloroplast] + 2 Plastoquinone-9 [chloroplast] + 0.00847227 prot_G00024 [chloroplast] + 0.00585607 prot_G00137 [chloroplast] + 0.00852701 prot_G00232 [chloroplast] + 0.0043989 prot_G00284 [chloroplast] + 0.00411388 prot_G00503 [chloroplast] + 0.00354605 prot_G00579 [chloroplast] + 0.00334461 prot_G00816 [chloroplast] + 0.00747528 prot_G01199 [chloroplast] + 0.0106338 prot_G01365 [chloroplast] + 0.0106965 prot_G01588 [chloroplast] + 0.0266649 prot_G01619 [chloroplast] + 0.0170967 prot_G01673 [chloroplast] + 0.0033811 prot_G01722 [chloroplast] + 0.0144323 prot_P56761 [chloroplast] + 0.00342562 prot_P56779 [chloroplast] + 0.00150243 prot_P56781 [chloroplast] + 0.0025454 prot_P56782 [chloroplast] + 0.00239724 prot_P56790 [chloroplast] + 0.00163125 prot_P60129 [chloroplast] + 0.00139477 prot_P61839 [chloroplast] + 0.00161446 prot_P62095 [chloroplast] + 0.00152104 prot_P62100 [chloroplast] + 0.00138054 prot_P62109 [chloroplast] + 0.00172321 prot_P62113 [chloroplast] -> O2, oxygen [chloroplast] + 4 H+, proton [thylakoidLumen] + 2 Plastoquinol-9 [chloroplast]
   Genes: ATTanz_1_CG10360 and ATTanz_1_CG10500 and ATTanz_1_CG11250 and ATTanz_1_CG11460 and ATTanz_1_1G15490 and ATTanz_1_1G42390 and ATTanz_1_1G59910 and ATTanz_1_1G70640 and ATTanz_1_2G14190 and ATTanz_1_2G29960 and ATTanz_1_3G30260 and ATTanz_1_4G14150 and ATTanz_1_5G66040 and AtCg00070 and AtCg00080 and AtCg00220 and AtCg00270 and AtCg00300 and AtCg00550 and AtCg00560 and AtCg00570 and AtCg00580 and AtCg00690 and AtCg00700
   KEGG R09503; MetaNetX MNXR112923

1728. photosystem II, EC 1.10.3.9
   2 H2O, water [chloroplast] + 4 H+, proton [chloroplast] + 4 Photon [chloroplast] + 2 Plastoquinone-9 [chloroplast] + 0.00847227 prot_G00024 [chloroplast] + 0.00585607 prot_G00137 [chloroplast] + 0.00852701 prot_G00232 [chloroplast] + 0.0043989 prot_G00284 [chloroplast] + 0.00411388 prot_G00503 [chloroplast] + 0.00354605 prot_G00579 [chloroplast] + 0.00334461 prot_G00816 [chloroplast] + 0.00747528 prot_G01199 [chloroplast] + 0.0106338 prot_G01365 [chloroplast] + 0.0118793 prot_G01575 [chloroplast] + 0.0033811 prot_G01684 [chloroplast] + 0.0266649 prot_G01698 [chloroplast] + 0.0167511 prot_G01767 [chloroplast] + 0.0144323 prot_P56761 [chloroplast] + 0.00342562 prot_P56779 [chloroplast] + 0.00150243 prot_P56781 [chloroplast] + 0.0025454 prot_P56782 [chloroplast] + 0.00239724 prot_P56790 [chloroplast] + 0.00163125 prot_P60129 [chloroplast] + 0.00139477 prot_P61839 [chloroplast] + 0.00161446 prot_P62095 [chloroplast] + 0.00152104 prot_P62100 [chloroplast] + 0.00138054 prot_P62109 [chloroplast] + 0.00172321 prot_P62113 [chloroplast] -> O2, oxygen [chloroplast] + 4 H+, proton [thylakoidLumen] + 2 Plastoquinol-9 [chloroplast]
   Genes: ATTanz_1_CG10110 and ATTanz_1_CG10540 and ATTanz_1_CG11350 and ATTanz_1_CG11570 and ATTanz_1_1G15490 and ATTanz_1_1G42390 and ATTanz_1_1G59910 and ATTanz_1_1G70640 and ATTanz_1_2G14190 and ATTanz_1_2G29960 and ATTanz_1_3G30260 and ATTanz_1_4G14150 and ATTanz_1_5G66040 and AtCg00070 and AtCg00080 and AtCg00220 and AtCg00270 and AtCg00300 and AtCg00550 and AtCg00560 and AtCg00570 and AtCg00580 and AtCg00690 and AtCg00700
   KEGG R09503; MetaNetX MNXR112923

1729. photosystem II, EC 1.10.3.9
   2 H2O, water [chloroplast] + 4 H+, proton [chloroplast] + 4 Photon [chloroplast] + 2 Plastoquinone-9 [chloroplast] + 0.00847227 prot_G00024 [chloroplast] + 0.00585607 prot_G00137 [chloroplast] + 0.00852701 prot_G00232 [chloroplast] + 0.0043989 prot_G00284 [chloroplast] + 0.00411388 prot_G00503 [chloroplast] + 0.00354605 prot_G00579 [chloroplast] + 0.00334461 prot_G00816 [chloroplast] + 0.00747528 prot_G01199 [chloroplast] + 0.0106338 prot_G01365 [chloroplast] + 0.0106965 prot_G01588 [chloroplast] + 0.0033811 prot_G01664 [chloroplast] + 0.0266649 prot_G01696 [chloroplast] + 0.0167511 prot_G01767 [chloroplast] + 0.0144323 prot_P56761 [chloroplast] + 0.00342562 prot_P56779 [chloroplast] + 0.00150243 prot_P56781 [chloroplast] + 0.0025454 prot_P56782 [chloroplast] + 0.00239724 prot_P56790 [chloroplast] + 0.00163125 prot_P60129 [chloroplast] + 0.00139477 prot_P61839 [chloroplast] + 0.00161446 prot_P62095 [chloroplast] + 0.00152104 prot_P62100 [chloroplast] + 0.00138054 prot_P62109 [chloroplast] + 0.00172321 prot_P62113 [chloroplast] -> O2, oxygen [chloroplast] + 4 H+, proton [thylakoidLumen] + 2 Plastoquinol-9 [chloroplast]
   Genes: ATTanz_1_CG10360 and ATTanz_1_CG10590 and ATTanz_1_CG11260 and ATTanz_1_CG11350 and ATTanz_1_1G15490 and ATTanz_1_1G42390 and ATTanz_1_1G59910 and ATTanz_1_1G70640 and ATTanz_1_2G14190 and ATTanz_1_2G29960 and ATTanz_1_3G30260 and ATTanz_1_4G14150 and ATTanz_1_5G66040 and AtCg00070 and AtCg00080 and AtCg00220 and AtCg00270 and AtCg00300 and AtCg00550 and AtCg00560 and AtCg00570 and AtCg00580 and AtCg00690 and AtCg00700
   KEGG R09503; MetaNetX MNXR112923

1730. photosystem II, EC 1.10.3.9
   2 H2O, water [chloroplast] + 4 H+, proton [chloroplast] + 4 Photon [chloroplast] + 2 Plastoquinone-9 [chloroplast] + 0.00847227 prot_G00024 [chloroplast] + 0.00585607 prot_G00137 [chloroplast] + 0.00852701 prot_G00232 [chloroplast] + 0.0043989 prot_G00284 [chloroplast] + 0.00411388 prot_G00503 [chloroplast] + 0.00354605 prot_G00579 [chloroplast] + 0.00334461 prot_G00816 [chloroplast] + 0.00747528 prot_G01199 [chloroplast] + 0.0106338 prot_G01365 [chloroplast] + 0.0106965 prot_G01588 [chloroplast] + 0.0170967 prot_G01673 [chloroplast] + 0.0266649 prot_G01696 [chloroplast] + 0.0033811 prot_G01765 [chloroplast] + 0.0144323 prot_P56761 [chloroplast] + 0.00342562 prot_P56779 [chloroplast] + 0.00150243 prot_P56781 [chloroplast] + 0.0025454 prot_P56782 [chloroplast] + 0.00239724 prot_P56790 [chloroplast] + 0.00163125 prot_P60129 [chloroplast] + 0.00139477 prot_P61839 [chloroplast] + 0.00161446 prot_P62095 [chloroplast] + 0.00152104 prot_P62100 [chloroplast] + 0.00138054 prot_P62109 [chloroplast] + 0.00172321 prot_P62113 [chloroplast] -> O2, oxygen [chloroplast] + 4 H+, proton [thylakoidLumen] + 2 Plastoquinol-9 [chloroplast]
   Genes: ATTanz_1_CG10360 and ATTanz_1_CG10590 and ATTanz_1_CG11250 and ATTanz_1_CG11360 and ATTanz_1_1G15490 and ATTanz_1_1G42390 and ATTanz_1_1G59910 and ATTanz_1_1G70640 and ATTanz_1_2G14190 and ATTanz_1_2G29960 and ATTanz_1_3G30260 and ATTanz_1_4G14150 and ATTanz_1_5G66040 and AtCg00070 and AtCg00080 and AtCg00220 and AtCg00270 and AtCg00300 and AtCg00550 and AtCg00560 and AtCg00570 and AtCg00580 and AtCg00690 and AtCg00700
   KEGG R09503; MetaNetX MNXR112923

1731. photosystem II, EC 1.10.3.9
   2 H2O, water [chloroplast] + 4 H+, proton [chloroplast] + 4 Photon [chloroplast] + 2 Plastoquinone-9 [chloroplast] + 0.00847227 prot_G00024 [chloroplast] + 0.00585607 prot_G00137 [chloroplast] + 0.00852701 prot_G00232 [chloroplast] + 0.0043989 prot_G00284 [chloroplast] + 0.00411388 prot_G00503 [chloroplast] + 0.00354605 prot_G00579 [chloroplast] + 0.00334461 prot_G00816 [chloroplast] + 0.00747528 prot_G01199 [chloroplast] + 0.0106338 prot_G01365 [chloroplast] + 0.0106965 prot_G01588 [chloroplast] + 0.0266649 prot_G01696 [chloroplast] + 0.0170967 prot_G01731 [chloroplast] + 0.0033811 prot_G01740 [chloroplast] + 0.0144323 prot_P56761 [chloroplast] + 0.00342562 prot_P56779 [chloroplast] + 0.00150243 prot_P56781 [chloroplast] + 0.0025454 prot_P56782 [chloroplast] + 0.00239724 prot_P56790 [chloroplast] + 0.00163125 prot_P60129 [chloroplast] + 0.00139477 prot_P61839 [chloroplast] + 0.00161446 prot_P62095 [chloroplast] + 0.00152104 prot_P62100 [chloroplast] + 0.00138054 prot_P62109 [chloroplast] + 0.00172321 prot_P62113 [chloroplast] -> O2, oxygen [chloroplast] + 4 H+, proton [thylakoidLumen] + 2 Plastoquinol-9 [chloroplast]
   Genes: ATTanz_1_CG10360 and ATTanz_1_CG10590 and ATTanz_1_CG11160 and ATTanz_1_CG11450 and ATTanz_1_1G15490 and ATTanz_1_1G42390 and ATTanz_1_1G59910 and ATTanz_1_1G70640 and ATTanz_1_2G14190 and ATTanz_1_2G29960 and ATTanz_1_3G30260 and ATTanz_1_4G14150 and ATTanz_1_5G66040 and AtCg00070 and AtCg00080 and AtCg00220 and AtCg00270 and AtCg00300 and AtCg00550 and AtCg00560 and AtCg00570 and AtCg00580 and AtCg00690 and AtCg00700
   KEGG R09503; MetaNetX MNXR112923

1732. photosystem II, EC 1.10.3.9
   2 H2O, water [chloroplast] + 4 H+, proton [chloroplast] + 4 Photon [chloroplast] + 2 Plastoquinone-9 [chloroplast] + 0.00847227 prot_G00024 [chloroplast] + 0.00585607 prot_G00137 [chloroplast] + 0.00852701 prot_G00232 [chloroplast] + 0.0043989 prot_G00284 [chloroplast] + 0.00411388 prot_G00503 [chloroplast] + 0.00354605 prot_G00579 [chloroplast] + 0.00334461 prot_G00816 [chloroplast] + 0.00747528 prot_G01199 [chloroplast] + 0.0106338 prot_G01365 [chloroplast] + 0.0106965 prot_G01588 [chloroplast] + 0.0266649 prot_G01696 [chloroplast] + 0.0170967 prot_G01717 [chloroplast] + 0.0033811 prot_G01722 [chloroplast] + 0.0144323 prot_P56761 [chloroplast] + 0.00342562 prot_P56779 [chloroplast] + 0.00150243 prot_P56781 [chloroplast] + 0.0025454 prot_P56782 [chloroplast] + 0.00239724 prot_P56790 [chloroplast] + 0.00163125 prot_P60129 [chloroplast] + 0.00139477 prot_P61839 [chloroplast] + 0.00161446 prot_P62095 [chloroplast] + 0.00152104 prot_P62100 [chloroplast] + 0.00138054 prot_P62109 [chloroplast] + 0.00172321 prot_P62113 [chloroplast] -> O2, oxygen [chloroplast] + 4 H+, proton [thylakoidLumen] + 2 Plastoquinol-9 [chloroplast]
   Genes: ATTanz_1_CG10360 and ATTanz_1_CG10590 and ATTanz_1_CG11150 and ATTanz_1_CG11460 and ATTanz_1_1G15490 and ATTanz_1_1G42390 and ATTanz_1_1G59910 and ATTanz_1_1G70640 and ATTanz_1_2G14190 and ATTanz_1_2G29960 and ATTanz_1_3G30260 and ATTanz_1_4G14150 and ATTanz_1_5G66040 and AtCg00070 and AtCg00080 and AtCg00220 and AtCg00270 and AtCg00300 and AtCg00550 and AtCg00560 and AtCg00570 and AtCg00580 and AtCg00690 and AtCg00700
   KEGG R09503; MetaNetX MNXR112923

1733. photosystem II, EC 1.10.3.9
   2 H2O, water [chloroplast] + 4 H+, proton [chloroplast] + 4 Photon [chloroplast] + 2 Plastoquinone-9 [chloroplast] + 0.00847227 prot_G00024 [chloroplast] + 0.00585607 prot_G00137 [chloroplast] + 0.00852701 prot_G00232 [chloroplast] + 0.0043989 prot_G00284 [chloroplast] + 0.00411388 prot_G00503 [chloroplast] + 0.00354605 prot_G00579 [chloroplast] + 0.00334461 prot_G00816 [chloroplast] + 0.00747528 prot_G01199 [chloroplast] + 0.0106338 prot_G01365 [chloroplast] + 0.0118793 prot_G01589 [chloroplast] + 0.0033811 prot_G01684 [chloroplast] + 0.0266649 prot_G01698 [chloroplast] + 0.0170967 prot_G01717 [chloroplast] + 0.0144323 prot_P56761 [chloroplast] + 0.00342562 prot_P56779 [chloroplast] + 0.00150243 prot_P56781 [chloroplast] + 0.0025454 prot_P56782 [chloroplast] + 0.00239724 prot_P56790 [chloroplast] + 0.00163125 prot_P60129 [chloroplast] + 0.00139477 prot_P61839 [chloroplast] + 0.00161446 prot_P62095 [chloroplast] + 0.00152104 prot_P62100 [chloroplast] + 0.00138054 prot_P62109 [chloroplast] + 0.00172321 prot_P62113 [chloroplast] -> O2, oxygen [chloroplast] + 4 H+, proton [thylakoidLumen] + 2 Plastoquinol-9 [chloroplast]
   Genes: ATTanz_1_CG10300 and ATTanz_1_CG10540 and ATTanz_1_CG11150 and ATTanz_1_CG11570 and ATTanz_1_1G15490 and ATTanz_1_1G42390 and ATTanz_1_1G59910 and ATTanz_1_1G70640 and ATTanz_1_2G14190 and ATTanz_1_2G29960 and ATTanz_1_3G30260 and ATTanz_1_4G14150 and ATTanz_1_5G66040 and AtCg00070 and AtCg00080 and AtCg00220 and AtCg00270 and AtCg00300 and AtCg00550 and AtCg00560 and AtCg00570 and AtCg00580 and AtCg00690 and AtCg00700
   KEGG R09503; MetaNetX MNXR112923

1734. photosystem II, EC 1.10.3.9
   2 H2O, water [chloroplast] + 4 H+, proton [chloroplast] + 4 Photon [chloroplast] + 2 Plastoquinone-9 [chloroplast] + 0.00847227 prot_G00024 [chloroplast] + 0.00585607 prot_G00137 [chloroplast] + 0.00852701 prot_G00232 [chloroplast] + 0.0043989 prot_G00284 [chloroplast] + 0.00411388 prot_G00503 [chloroplast] + 0.00354605 prot_G00579 [chloroplast] + 0.00334461 prot_G00816 [chloroplast] + 0.00747528 prot_G01199 [chloroplast] + 0.0106338 prot_G01365 [chloroplast] + 0.0118793 prot_G01575 [chloroplast] + 0.0266649 prot_G01698 [chloroplast] + 0.0033811 prot_G01722 [chloroplast] + 0.0170967 prot_G01731 [chloroplast] + 0.0144323 prot_P56761 [chloroplast] + 0.00342562 prot_P56779 [chloroplast] + 0.00150243 prot_P56781 [chloroplast] + 0.0025454 prot_P56782 [chloroplast] + 0.00239724 prot_P56790 [chloroplast] + 0.00163125 prot_P60129 [chloroplast] + 0.00139477 prot_P61839 [chloroplast] + 0.00161446 prot_P62095 [chloroplast] + 0.00152104 prot_P62100 [chloroplast] + 0.00138054 prot_P62109 [chloroplast] + 0.00172321 prot_P62113 [chloroplast] -> O2, oxygen [chloroplast] + 4 H+, proton [thylakoidLumen] + 2 Plastoquinol-9 [chloroplast]
   Genes: ATTanz_1_CG10110 and ATTanz_1_CG10540 and ATTanz_1_CG11450 and ATTanz_1_CG11460 and ATTanz_1_1G15490 and ATTanz_1_1G42390 and ATTanz_1_1G59910 and ATTanz_1_1G70640 and ATTanz_1_2G14190 and ATTanz_1_2G29960 and ATTanz_1_3G30260 and ATTanz_1_4G14150 and ATTanz_1_5G66040 and AtCg00070 and AtCg00080 and AtCg00220 and AtCg00270 and AtCg00300 and AtCg00550 and AtCg00560 and AtCg00570 and AtCg00580 and AtCg00690 and AtCg00700
   KEGG R09503; MetaNetX MNXR112923

1735. photosystem II, EC 1.10.3.9
   2 H2O, water [chloroplast] + 4 H+, proton [chloroplast] + 4 Photon [chloroplast] + 2 Plastoquinone-9 [chloroplast] + 0.00847227 prot_G00024 [chloroplast] + 0.00585607 prot_G00137 [chloroplast] + 0.00852701 prot_G00232 [chloroplast] + 0.0043989 prot_G00284 [chloroplast] + 0.00411388 prot_G00503 [chloroplast] + 0.00354605 prot_G00579 [chloroplast] + 0.00334461 prot_G00816 [chloroplast] + 0.00721216 prot_G01079 [chloroplast] + 0.0106338 prot_G01365 [chloroplast] + 0.0162694 prot_G01576 [chloroplast] + 0.0266649 prot_G01619 [chloroplast] + 0.0033811 prot_G01722 [chloroplast] + 0.0118793 prot_G01761 [chloroplast] + 0.0144323 prot_P56761 [chloroplast] + 0.00342562 prot_P56779 [chloroplast] + 0.00150243 prot_P56781 [chloroplast] + 0.0025454 prot_P56782 [chloroplast] + 0.00239724 prot_P56790 [chloroplast] + 0.00163125 prot_P60129 [chloroplast] + 0.00139477 prot_P61839 [chloroplast] + 0.00161446 prot_P62095 [chloroplast] + 0.00152104 prot_P62100 [chloroplast] + 0.00138054 prot_P62109 [chloroplast] + 0.00172321 prot_P62113 [chloroplast] -> O2, oxygen [chloroplast] + 4 H+, proton [thylakoidLumen] + 2 Plastoquinol-9 [chloroplast]
   Genes: ATTanz_1_CG10500 and ATTanz_1_CG10730 and ATTanz_1_CG11460 and ATTanz_1_CG12230 and ATTanz_1_1G15490 and ATTanz_1_1G42390 and ATTanz_1_1G59910 and ATTanz_1_1G70640 and ATTanz_1_2G14190 and ATTanz_1_2G29960 and ATTanz_1_3G30260 and ATTanz_1_4G28350 and ATTanz_1_5G66040 and AtCg00070 and AtCg00080 and AtCg00220 and AtCg00270 and AtCg00300 and AtCg00550 and AtCg00560 and AtCg00570 and AtCg00580 and AtCg00690 and AtCg00700
   KEGG R09503; MetaNetX MNXR112923

1736. photosystem II, EC 1.10.3.9
   2 H2O, water [chloroplast] + 4 H+, proton [chloroplast] + 4 Photon [chloroplast] + 2 Plastoquinone-9 [chloroplast] + 0.00847227 prot_G00024 [chloroplast] + 0.00585607 prot_G00137 [chloroplast] + 0.00852701 prot_G00232 [chloroplast] + 0.0043989 prot_G00284 [chloroplast] + 0.00411388 prot_G00503 [chloroplast] + 0.00354605 prot_G00579 [chloroplast] + 0.00334461 prot_G00816 [chloroplast] + 0.00747528 prot_G01199 [chloroplast] + 0.0106338 prot_G01365 [chloroplast] + 0.0118793 prot_G01575 [chloroplast] + 0.0033811 prot_G01684 [chloroplast] + 0.0170967 prot_G01731 [chloroplast] + 0.014829 prot_G01779 [chloroplast] + 0.0144323 prot_P56761 [chloroplast] + 0.00342562 prot_P56779 [chloroplast] + 0.00150243 prot_P56781 [chloroplast] + 0.0025454 prot_P56782 [chloroplast] + 0.00239724 prot_P56790 [chloroplast] + 0.00163125 prot_P60129 [chloroplast] + 0.00139477 prot_P61839 [chloroplast] + 0.00161446 prot_P62095 [chloroplast] + 0.00152104 prot_P62100 [chloroplast] + 0.00138054 prot_P62109 [chloroplast] + 0.00172321 prot_P62113 [chloroplast] -> O2, oxygen [chloroplast] + 4 H+, proton [thylakoidLumen] + 2 Plastoquinol-9 [chloroplast]
   Genes: ATTanz_1_CG10110 and ATTanz_1_CG10430 and ATTanz_1_CG11450 and ATTanz_1_CG11570 and ATTanz_1_1G15490 and ATTanz_1_1G42390 and ATTanz_1_1G59910 and ATTanz_1_1G70640 and ATTanz_1_2G14190 and ATTanz_1_2G29960 and ATTanz_1_3G30260 and ATTanz_1_4G14150 and ATTanz_1_5G66040 and AtCg00070 and AtCg00080 and AtCg00220 and AtCg00270 and AtCg00300 and AtCg00550 and AtCg00560 and AtCg00570 and AtCg00580 and AtCg00690 and AtCg00700
   KEGG R09503; MetaNetX MNXR112923

1737. photosystem II, EC 1.10.3.9
   2 H2O, water [chloroplast] + 4 H+, proton [chloroplast] + 4 Photon [chloroplast] + 2 Plastoquinone-9 [chloroplast] + 0.00847227 prot_G00024 [chloroplast] + 0.00585607 prot_G00137 [chloroplast] + 0.00852701 prot_G00232 [chloroplast] + 0.0043989 prot_G00284 [chloroplast] + 0.00411388 prot_G00503 [chloroplast] + 0.00354605 prot_G00579 [chloroplast] + 0.00334461 prot_G00816 [chloroplast] + 0.00747528 prot_G01199 [chloroplast] + 0.0106338 prot_G01365 [chloroplast] + 0.0266649 prot_G01619 [chloroplast] + 0.0033811 prot_G01684 [chloroplast] + 0.0118793 prot_G01726 [chloroplast] + 0.0170967 prot_G01731 [chloroplast] + 0.0144323 prot_P56761 [chloroplast] + 0.00342562 prot_P56779 [chloroplast] + 0.00150243 prot_P56781 [chloroplast] + 0.0025454 prot_P56782 [chloroplast] + 0.00239724 prot_P56790 [chloroplast] + 0.00163125 prot_P60129 [chloroplast] + 0.00139477 prot_P61839 [chloroplast] + 0.00161446 prot_P62095 [chloroplast] + 0.00152104 prot_P62100 [chloroplast] + 0.00138054 prot_P62109 [chloroplast] + 0.00172321 prot_P62113 [chloroplast] -> O2, oxygen [chloroplast] + 4 H+, proton [thylakoidLumen] + 2 Plastoquinol-9 [chloroplast]
   Genes: ATTanz_1_CG10040 and ATTanz_1_CG10500 and ATTanz_1_CG11450 and ATTanz_1_CG11570 and ATTanz_1_1G15490 and ATTanz_1_1G42390 and ATTanz_1_1G59910 and ATTanz_1_1G70640 and ATTanz_1_2G14190 and ATTanz_1_2G29960 and ATTanz_1_3G30260 and ATTanz_1_4G14150 and ATTanz_1_5G66040 and AtCg00070 and AtCg00080 and AtCg00220 and AtCg00270 and AtCg00300 and AtCg00550 and AtCg00560 and AtCg00570 and AtCg00580 and AtCg00690 and AtCg00700
   KEGG R09503; MetaNetX MNXR112923

1738. photosystem II, EC 1.10.3.9
   2 H2O, water [chloroplast] + 4 H+, proton [chloroplast] + 4 Photon [chloroplast] + 2 Plastoquinone-9 [chloroplast] + 0.00847227 prot_G00024 [chloroplast] + 0.00585607 prot_G00137 [chloroplast] + 0.00852701 prot_G00232 [chloroplast] + 0.0043989 prot_G00284 [chloroplast] + 0.00411388 prot_G00503 [chloroplast] + 0.00354605 prot_G00579 [chloroplast] + 0.00334461 prot_G00816 [chloroplast] + 0.00747528 prot_G01199 [chloroplast] + 0.0106338 prot_G01365 [chloroplast] + 0.0106965 prot_G01588 [chloroplast] + 0.0170967 prot_G01601 [chloroplast] + 0.0033811 prot_G01684 [chloroplast] + 0.0266649 prot_G01696 [chloroplast] + 0.0144323 prot_P56761 [chloroplast] + 0.00342562 prot_P56779 [chloroplast] + 0.00150243 prot_P56781 [chloroplast] + 0.0025454 prot_P56782 [chloroplast] + 0.00239724 prot_P56790 [chloroplast] + 0.00163125 prot_P60129 [chloroplast] + 0.00139477 prot_P61839 [chloroplast] + 0.00161446 prot_P62095 [chloroplast] + 0.00152104 prot_P62100 [chloroplast] + 0.00138054 prot_P62109 [chloroplast] + 0.00172321 prot_P62113 [chloroplast] -> O2, oxygen [chloroplast] + 4 H+, proton [thylakoidLumen] + 2 Plastoquinol-9 [chloroplast]
   Genes: ATTanz_1_CG10360 and ATTanz_1_CG10590 and ATTanz_1_CG11030 and ATTanz_1_CG11570 and ATTanz_1_1G15490 and ATTanz_1_1G42390 and ATTanz_1_1G59910 and ATTanz_1_1G70640 and ATTanz_1_2G14190 and ATTanz_1_2G29960 and ATTanz_1_3G30260 and ATTanz_1_4G14150 and ATTanz_1_5G66040 and AtCg00070 and AtCg00080 and AtCg00220 and AtCg00270 and AtCg00300 and AtCg00550 and AtCg00560 and AtCg00570 and AtCg00580 and AtCg00690 and AtCg00700
   KEGG R09503; MetaNetX MNXR112923

1739. photosystem II, EC 1.10.3.9
   2 H2O, water [chloroplast] + 4 H+, proton [chloroplast] + 4 Photon [chloroplast] + 2 Plastoquinone-9 [chloroplast] + 0.00847227 prot_G00024 [chloroplast] + 0.00585607 prot_G00137 [chloroplast] + 0.00852701 prot_G00232 [chloroplast] + 0.0043989 prot_G00284 [chloroplast] + 0.00411388 prot_G00503 [chloroplast] + 0.00354605 prot_G00579 [chloroplast] + 0.00334461 prot_G00816 [chloroplast] + 0.00747528 prot_G01199 [chloroplast] + 0.0106338 prot_G01365 [chloroplast] + 0.0118793 prot_G01589 [chloroplast] + 0.0266649 prot_G01698 [chloroplast] + 0.0033811 prot_G01765 [chloroplast] + 0.0167511 prot_G01767 [chloroplast] + 0.0144323 prot_P56761 [chloroplast] + 0.00342562 prot_P56779 [chloroplast] + 0.00150243 prot_P56781 [chloroplast] + 0.0025454 prot_P56782 [chloroplast] + 0.00239724 prot_P56790 [chloroplast] + 0.00163125 prot_P60129 [chloroplast] + 0.00139477 prot_P61839 [chloroplast] + 0.00161446 prot_P62095 [chloroplast] + 0.00152104 prot_P62100 [chloroplast] + 0.00138054 prot_P62109 [chloroplast] + 0.00172321 prot_P62113 [chloroplast] -> O2, oxygen [chloroplast] + 4 H+, proton [thylakoidLumen] + 2 Plastoquinol-9 [chloroplast]
   Genes: ATTanz_1_CG10300 and ATTanz_1_CG10540 and ATTanz_1_CG11350 and ATTanz_1_CG11360 and ATTanz_1_1G15490 and ATTanz_1_1G42390 and ATTanz_1_1G59910 and ATTanz_1_1G70640 and ATTanz_1_2G14190 and ATTanz_1_2G29960 and ATTanz_1_3G30260 and ATTanz_1_4G14150 and ATTanz_1_5G66040 and AtCg00070 and AtCg00080 and AtCg00220 and AtCg00270 and AtCg00300 and AtCg00550 and AtCg00560 and AtCg00570 and AtCg00580 and AtCg00690 and AtCg00700
   KEGG R09503; MetaNetX MNXR112923

1740. photosystem II, EC 1.10.3.9
   2 H2O, water [chloroplast] + 4 H+, proton [chloroplast] + 4 Photon [chloroplast] + 2 Plastoquinone-9 [chloroplast] + 0.00847227 prot_G00024 [chloroplast] + 0.00585607 prot_G00137 [chloroplast] + 0.00852701 prot_G00232 [chloroplast] + 0.0043989 prot_G00284 [chloroplast] + 0.00411388 prot_G00503 [chloroplast] + 0.00354605 prot_G00579 [chloroplast] + 0.00334461 prot_G00816 [chloroplast] + 0.00747528 prot_G01199 [chloroplast] + 0.0106338 prot_G01365 [chloroplast] + 0.0118793 prot_G01589 [chloroplast] + 0.0033811 prot_G01664 [chloroplast] + 0.0266649 prot_G01698 [chloroplast] + 0.0170967 prot_G01731 [chloroplast] + 0.0144323 prot_P56761 [chloroplast] + 0.00342562 prot_P56779 [chloroplast] + 0.00150243 prot_P56781 [chloroplast] + 0.0025454 prot_P56782 [chloroplast] + 0.00239724 prot_P56790 [chloroplast] + 0.00163125 prot_P60129 [chloroplast] + 0.00139477 prot_P61839 [chloroplast] + 0.00161446 prot_P62095 [chloroplast] + 0.00152104 prot_P62100 [chloroplast] + 0.00138054 prot_P62109 [chloroplast] + 0.00172321 prot_P62113 [chloroplast] -> O2, oxygen [chloroplast] + 4 H+, proton [thylakoidLumen] + 2 Plastoquinol-9 [chloroplast]
   Genes: ATTanz_1_CG10300 and ATTanz_1_CG10540 and ATTanz_1_CG11260 and ATTanz_1_CG11450 and ATTanz_1_1G15490 and ATTanz_1_1G42390 and ATTanz_1_1G59910 and ATTanz_1_1G70640 and ATTanz_1_2G14190 and ATTanz_1_2G29960 and ATTanz_1_3G30260 and ATTanz_1_4G14150 and ATTanz_1_5G66040 and AtCg00070 and AtCg00080 and AtCg00220 and AtCg00270 and AtCg00300 and AtCg00550 and AtCg00560 and AtCg00570 and AtCg00580 and AtCg00690 and AtCg00700
   KEGG R09503; MetaNetX MNXR112923

1741. photosystem II, EC 1.10.3.9
   2 H2O, water [chloroplast] + 4 H+, proton [chloroplast] + 4 Photon [chloroplast] + 2 Plastoquinone-9 [chloroplast] + 0.00847227 prot_G00024 [chloroplast] + 0.00585607 prot_G00137 [chloroplast] + 0.00852701 prot_G00232 [chloroplast] + 0.0043989 prot_G00284 [chloroplast] + 0.00411388 prot_G00503 [chloroplast] + 0.00354605 prot_G00579 [chloroplast] + 0.00334461 prot_G00816 [chloroplast] + 0.00747528 prot_G01199 [chloroplast] + 0.0106338 prot_G01365 [chloroplast] + 0.0118793 prot_G01589 [chloroplast] + 0.0170967 prot_G01673 [chloroplast] + 0.0266649 prot_G01698 [chloroplast] + 0.0033811 prot_G01722 [chloroplast] + 0.0144323 prot_P56761 [chloroplast] + 0.00342562 prot_P56779 [chloroplast] + 0.00150243 prot_P56781 [chloroplast] + 0.0025454 prot_P56782 [chloroplast] + 0.00239724 prot_P56790 [chloroplast] + 0.00163125 prot_P60129 [chloroplast] + 0.00139477 prot_P61839 [chloroplast] + 0.00161446 prot_P62095 [chloroplast] + 0.00152104 prot_P62100 [chloroplast] + 0.00138054 prot_P62109 [chloroplast] + 0.00172321 prot_P62113 [chloroplast] -> O2, oxygen [chloroplast] + 4 H+, proton [thylakoidLumen] + 2 Plastoquinol-9 [chloroplast]
   Genes: ATTanz_1_CG10300 and ATTanz_1_CG10540 and ATTanz_1_CG11250 and ATTanz_1_CG11460 and ATTanz_1_1G15490 and ATTanz_1_1G42390 and ATTanz_1_1G59910 and ATTanz_1_1G70640 and ATTanz_1_2G14190 and ATTanz_1_2G29960 and ATTanz_1_3G30260 and ATTanz_1_4G14150 and ATTanz_1_5G66040 and AtCg00070 and AtCg00080 and AtCg00220 and AtCg00270 and AtCg00300 and AtCg00550 and AtCg00560 and AtCg00570 and AtCg00580 and AtCg00690 and AtCg00700
   KEGG R09503; MetaNetX MNXR112923

1742. photosystem II, EC 1.10.3.9
   2 H2O, water [chloroplast] + 4 H+, proton [chloroplast] + 4 Photon [chloroplast] + 2 Plastoquinone-9 [chloroplast] + 0.00847227 prot_G00024 [chloroplast] + 0.00585607 prot_G00137 [chloroplast] + 0.00852701 prot_G00232 [chloroplast] + 0.0043989 prot_G00284 [chloroplast] + 0.00411388 prot_G00503 [chloroplast] + 0.00354605 prot_G00579 [chloroplast] + 0.00334461 prot_G00816 [chloroplast] + 0.00747528 prot_G01199 [chloroplast] + 0.0106338 prot_G01365 [chloroplast] + 0.0118793 prot_G01589 [chloroplast] + 0.0170967 prot_G01673 [chloroplast] + 0.0033811 prot_G01684 [chloroplast] + 0.014829 prot_G01779 [chloroplast] + 0.0144323 prot_P56761 [chloroplast] + 0.00342562 prot_P56779 [chloroplast] + 0.00150243 prot_P56781 [chloroplast] + 0.0025454 prot_P56782 [chloroplast] + 0.00239724 prot_P56790 [chloroplast] + 0.00163125 prot_P60129 [chloroplast] + 0.00139477 prot_P61839 [chloroplast] + 0.00161446 prot_P62095 [chloroplast] + 0.00152104 prot_P62100 [chloroplast] + 0.00138054 prot_P62109 [chloroplast] + 0.00172321 prot_P62113 [chloroplast] -> O2, oxygen [chloroplast] + 4 H+, proton [thylakoidLumen] + 2 Plastoquinol-9 [chloroplast]
   Genes: ATTanz_1_CG10300 and ATTanz_1_CG10430 and ATTanz_1_CG11250 and ATTanz_1_CG11570 and ATTanz_1_1G15490 and ATTanz_1_1G42390 and ATTanz_1_1G59910 and ATTanz_1_1G70640 and ATTanz_1_2G14190 and ATTanz_1_2G29960 and ATTanz_1_3G30260 and ATTanz_1_4G14150 and ATTanz_1_5G66040 and AtCg00070 and AtCg00080 and AtCg00220 and AtCg00270 and AtCg00300 and AtCg00550 and AtCg00560 and AtCg00570 and AtCg00580 and AtCg00690 and AtCg00700
   KEGG R09503; MetaNetX MNXR112923

Subsystem: Lightreactions